peptidoglycan biosynthesis II (staphylococci) in Pseudomonas mandelii
Subsystem of Pseudomonas_mandelii (AuReMe/HoloInteract), a genome-scale metabolic model of Pseudomonas mandelii. It holds 4 reactions and 4 genes.

1. peptidoglycan glycosyltransferase
   2 {β-D-GlcNAc-(1→4)-3-O-[L-Ala-γ-D-iGln-(6-N-Gly5)-L-Lys-D-Ala-D-Ala]-Mur2Ac}-PP-Und => H+ + di-trans,octa-cis-undecaprenyl diphosphate + peptidoglycan dimer (S. aureus)  (cytosol)
   Genes: (K3369_RS26740) or (K3369_RS29775)

2. phospho-N-acetylmuramoyl-pentapeptide- transferase
   UDP-N-acetyl-α-D-muramoyl-L-alanyl-γ-D-glutamyl-L-lysyl-D-alanyl-D-alanine + di-trans,octa-cis-undecaprenyl phosphate <=> Und-PP-Mur2Ac-L-Ala-γ-D-Glu-L-Lys-D-Ala-D-Ala + UMP  (cytosol)
   Genes: K3369_RS26110

3. undecaprenyldiphospho-muramoylpentapeptide beta-N-acetylglucosaminyltransferase
   Und-PP-Mur2Ac-L-Ala-γ-D-Glu-L-Lys-D-Ala-D-Ala + UDP-N-acetyl-α-D-glucosamine => H+ + Und-PP-β-D-GlcNAc-(1->4)-MurNAc-L-Ala-γ-D-Glu-L-Lys-D-Ala-D-Ala + UDP  (cytosol)
   Genes: K3369_RS26095

4. peptidoglycan glycosyltransferase
   {β-D-GlcNAc-(1→4)-3-O-[L-Ala-γ-D-iGln-(6-N-Gly5)-L-Lys-D-Ala-D-Ala]-Mur2Ac}-PP-Und + a nascent peptidoglycan (S. aureus) => a nascent peptidoglycan (S. aureus) + di-trans,octa-cis-undecaprenyl diphosphate + H+  (cytosol)
   Genes: (K3369_RS26740) or (K3369_RS29775)